One subsystem of Chang2011_MetabolicNetworkReconstruction_ChlamydomonasReinhardtii (WiFuchs/cvmax), a genome-scale metabolic model of Chlamydomonas reinhardtii: 23 reactions and 24 genes.

reaction | equation | compartment | EC | gene rule | PMID
arginine decarboxylase | L-Glutamate + H+ -> 4-Aminobutanoate + CO2 | cytosol | - | CRv4_Au5.s2.g8904.t1 | -
glutamate---ammonia ligase, cytosol | ATP + L-Glutamate + Ammonium -> ADP + L-Glutamine + H+ + Phosphate | cytosol | - | CRv4_Au5.s1.g2204.t1 or CRv4_Au5.s2.g9066.t1 | -
glutamine---tRNA ligase | ATP + L-Glutamine + tRNA(Gln) -> AMP + L-Glutaminyl-tRNA(Gln) + Diphosphate | cytosol | - | CRv4_Au5.s14.g5359.t1 | -
glutathione-disulfide reductase | Oxidized glutathione + H+ + NADH -> 2 Reduced glutathione + NAD+ | cytosol | 1.8.1.7 | CRv4_Au5.s2.g9452.t1 or CRv4_Au5.s6.g12638.t1 | -
glutathione-disulfide reductase (NADP) | Oxidized glutathione + H+ + NADPH -> 2 Reduced glutathione + NADP+ | cytosol | - | CRv4_Au5.s2.g9452.t1 or CRv4_Au5.s6.g12638.t1 | -
glutathione-disulfide reductase (NADP), chloroplast | Oxidized glutathione + H+ + NADPH -> 2 Reduced glutathione + NADP+ | chloroplast | - | CRv4_Au5.s2.g9452.t1 or CRv4_Au5.s6.g12638.t1 | -
glutathione-disulfide reductase (NADP), mitochondria | Oxidized glutathione + H+ + NADPH -> 2 Reduced glutathione + NADP+ | mitochondria | - | CRv4_Au5.s2.g9452.t1 or CRv4_Au5.s6.g12638.t1 | -
glutathione-disulfide reductase, chloroplast | Oxidized glutathione + H+ + NADH -> 2 Reduced glutathione + NAD+ | chloroplast | 1.8.1.7 | CRv4_Au5.s2.g9452.t1 or CRv4_Au5.s6.g12638.t1 | -
glutathione-disulfide reductase, mitochondria | Oxidized glutathione + H+ + NADH -> 2 Reduced glutathione + NAD+ | mitochondria | 1.8.1.7 | CRv4_Au5.s2.g9452.t1 or CRv4_Au5.s6.g12638.t1 | -
glutamate---tRNA ligase | ATP + L-Glutamate + tRNA(Glu) -> AMP + L-Glutamyl-tRNA(Glu) + Diphosphate | cytosol | - | CRv4_Au5.s7.g13709.t1 or CRv4_Au5.s44.g11903.t1 | -
aspartate aminotransferase, mitochondrial | 2-Oxoglutarate + L-Aspartate <-> L-Glutamate + Oxaloacetate | mitochondria | - | CRv4_Au5.s2.g8757.t1 or CRv4_Au5.s2.g9246.t1 or CRv4_Au5.s6.g12556.t1 | -
glutamate dehydrogenase, mitochondria | L-Glutamate + H2O + NAD+ -> 2-Oxoglutarate + H+ + NADH + Ammonium | mitochondria | 1.4.1.2, 1.4.1.3, 1.4.1.4 | CRv4_Au5.s5.g11987.t1 or CRv4_Au5.s9.g15251.t1 | -
glutamate---ammonia ligase, mitochondria | ATP + L-Glutamate + Ammonium -> ADP + L-Glutamine + H+ + Phosphate | mitochondria | 6.3.1.2 | - | -
arginine decarboxylase, chloroplast | L-Glutamate + H+ -> 4-Aminobutanoate + CO2 | chloroplast | 4.1.1.15 | CRv4_Au5.s2.g8904.t1 | -
glutaminase | L-Glutamine + H2O -> L-Glutamate + Ammonium | chloroplast | 1.4.1.13, 1.4.7.1, 3.5.1.2 | - | -
glutamate---cysteine ligase | ATP + L-Cysteine + L-Glutamate -> ADP + gamma-L-Glutamyl-L-cysteine + H+ + Phosphate | chloroplast | 6.3.2.2 | CRv4_Au5.s2.g8347.t1 | -
glutathione synthase | ATP + gamma-L-Glutamyl-L-cysteine + Glycine -> ADP + Reduced glutathione + 2 H+ + Phosphate | chloroplast | 6.3.2.3 | CRv4_Au5.s17.g7221.t1 | -
glutamate---ammonia ligase, chloroplast | ATP + L-Glutamate + Ammonium -> ADP + L-Glutamine + H+ + Phosphate | chloroplast | 6.3.1.2 | CRv4_Au5.s12.g3676.t1 or CRv4_Au5.s12.g3677.t1 | -
glutamate synthase (ferrodoxin dependent) | 2-Oxoglutarate + 2 Reduced ferredoxin + L-Glutamine -> 2 Oxidized ferredoxin + 2 L-Glutamate + 2 H+ | chloroplast | - | (CRv4_Au5.s12.g3353.t1 and CRv4_Au5.s16.g6229.t1) or (CRv4_Au5.s12.g3353.t1 and CRv4_Au5.s17.g7064.t1) or (CRv4_Au5.s12.g3353.t1 and CRv4_Au5.s3.g10824.t1) or (CRv4_Au5.s12.g3353.t1 and CRv4_Au5.s6.g13523.t1) or (CRv4_Au5.s12.g3353.t1 and CRv4_Au5.s7.g14133.t1) | -
glutamate dehydrogenase | L-Glutamate + H2O + NAD+ -> 2-Oxoglutarate + H+ + NADH + Ammonium | chloroplast | 1.4.1.2, 1.4.1.3, 1.4.1.4 | - | -
glutamate synthase (NADH) | 2-Oxoglutarate + L-Glutamine + H+ + NADH -> 2 L-Glutamate + NAD+ | chloroplast | 1.4.1.14 | CRv4_Au5.s13.g4905.t1 | -
glutamate dehydrogenase [NAD(P)+] | L-Glutamate + H2O + NADP+ -> 2-Oxoglutarate + H+ + NADPH + Ammonium | chloroplast | - | - | -
5-phosphoribosylamine:diphosphate phospho-alpha-D-ribosyltransferase, chloroplast | L-Glutamine + H2O + 5-Phospho-alpha-D-ribose 1-diphosphate -> L-Glutamate + 2 H+ + Diphosphate + 5-Phospho-beta-D-ribosylamine | chloroplast | 2.4.2.14 | - | -

Subsystem: Glutamate metabolism